AGORA2 Escherichia coli 88 1042: Nucleotide salvage pathway
Organism: Escherichia coli 88 1042
4 reactions and 6 genes.

1. Adenine Phosphoribosyltransferase (ADPT), EC 2.4.2.7, 2.4.2.8
   Adenine + 5-Phospho-alpha-D-ribose 1-diphosphate → AMP + Diphosphate  (cytosol)
   Genes: EC881042_RS21565 or WP_001301904.1
   Rhea 16612; KEGG R00190; MetaNetX MNXR95482

2. Guanine Phosphoribosyltransferase (GUAPRT), EC 2.4.2.22, 2.4.2.7, 2.4.2.8
   Guanine + 5-Phospho-alpha-D-ribose 1-diphosphate → GMP + Diphosphate  (cytosol)
   Genes: EC881042_RS23455 or EC881042_RS22715
   Rhea 25427; KEGG R01229; MetaNetX MNXR100409

3. Hypoxanthine Phosphoribosyltransferase (Hypoxanthine) (HXPRT), EC 2.4.2.8
   Hypoxanthine + 5-Phospho-alpha-D-ribose 1-diphosphate → IMP + Diphosphate  (cytosol)
   Genes: EC881042_RS23455
   Rhea 17976; KEGG R01132; MetaNetX MNXR100752

4. uracil phosphoribosyltransferase (UPPRT), EC 2.4.2.9
   5-Phospho-alpha-D-ribose 1-diphosphate + uracil → Diphosphate + UMP  (cytosol)
   Genes: (EC881042_RS09025 or WP_001295473.1) and unknown gene
   KEGG R00966; MetaNetX MNXR105142